GCF_964252575.1 (pascalaldo/bigg_models_data): Transport, Outer Membrane
Organism: an organism or community that the file does not name
12 reactions.
The model file names no subsystems; reactions are grouped by the subsystem or pathway that their identifiers have in BiGG, VMH, KEGG or MetaCyc, so a group may be only a fragment of its pathway.

1. Co transport via diffusion (extracellular to periplasm) (COt_1)
   Carbon monoxide [extracellular space] ⇌ Carbon monoxide [periplasm]
   Genes: none (spontaneous)

Boundary reactions, extracellular space, both ways: (2R,4S)-2-methyl-2,3,3,4-tetrahydroxytetrahydrofuran; Beta alanylL alanine; Beta alanyl beta alanine; Beta alanylL glycine; Beta alanylL leucine; Beta Alaninamide; L-Carnosine.

Boundary reactions, periplasm, both ways: Flavin adenine dinucleotide oxidized; FMN C17H19N4O9P; 3 hydroxydecanoic acid; 3 Hydroxy 4Z decenic acid.